SRR9222218.asm1 (Gibbons-Lab/2021_microbiome_course_data): Pyrimidine catabolism
Organism: an organism or community that the file does not name
5 reactions and 4 genes.
The model file names no subsystems; reactions are grouped by the subsystem or pathway that their identifiers have in BiGG, VMH, KEGG or MetaCyc, so a group may be only a fragment of its pathway.

- 5,6-dihydrouracil + H2O → N-Carbamoyl-beta-alanine + H+ in the cytosol. Dihydropyrimidinase (5,6-dihydrouracil) (EC 3.5.2.2), encoded by k141_104_65.
- 5,6-Dihydrothymine + H2O → 3-Ureidoisobutyrate + H+ in the cytosol. Dihydropyrimidinase (dihydrothymine) (EC 3.5.2.2), encoded by k141_104_65.
- 3-Ureidoisobutyrate + H2O + 2 H+ → D-3-Amino-isobutanoate + CO2 + Ammonium in the cytosol. Beta-ureidopropionase (D-3-amino-isobutanoate forming), no gene assigned.
- 5,6-dihydrouracil + Nicotinamide adenine dinucleotide phosphate ⇌ H+ + Nicotinamide adenine dinucleotide phosphate - reduced + Uracil in the cytosol. Dihydrouracil dehydrogenase (NADP) (EC 1.3.1.2), encoded by k141_182_1 or k141_237_90 or k141_31_43.
- 5,6-Dihydrothymine + Nicotinamide adenine dinucleotide phosphate ⇌ H+ + Nicotinamide adenine dinucleotide phosphate - reduced + Thymine in the cytosol. Dihydrothymin dehydrogenase (NADP) (EC 1.3.1.2), encoded by k141_182_1 or k141_237_90 or k141_31_43.